AGORA2 Klebsiella pneumoniae subsp pneumoniae KpQ3: O-glycan degradation
Organism: Klebsiella pneumoniae subsp pneumoniae KpQ3
5 reactions and 7 genes.
Reactions are grouped by the subsystem they have in other AGORA2 strains.

1. GD1b synthase (GD1BS)
   CMP-N-acetyl-beta-neuraminate(2-) + ganglioside GM1 ⇌ CMP + GD1b + H+  (cytoplasm)
   Genes: WP_004144656.1 or B819_RS04770

2. GD2 synthase (GD2S)
   N-Acetyl-D-galactosaminyl-1,4-beta-N-acetylneuraminyl-2,3-alpha-D- galactosyl-1,4-beta-D-glucosylceramide + CMP-N-acetyl-beta-neuraminate(2-) ⇌ CMP + GD2 + H+  (cytoplasm)
   Genes: B819_RS04770 or WP_004144656.1

3. GQ1 synthase (GQ1S)
   CMP-N-acetyl-beta-neuraminate(2-) + GT1a ⇌ CMP + GQ1 + H+  (cytoplasm)
   Genes: WP_004144656.1 or B819_RS04770

4. GT1b synthase (GT1BS)
   CMP-N-acetyl-beta-neuraminate(2-) + N-acetylneuraminosyl-D-galactosyl-N-acetyl-D-galactosaminyl-(N-acetylneuraminosyl)-D-galactosyl-D-glucosylceramide dianion ⇌ CMP + GT1b + H+  (cytoplasm)
   Genes: WP_004144656.1 or B819_RS04770

5. Sialidase, Cytosol (Neu2) (NEU23)
   GT1b + H2O → N-acetylneuraminate + GD1b  (cytoplasm)
   Genes: WP_004151964.1 or B819_RS12800 or B819_RS18915 or B819_RS18095 or WP_004189059.1
   MetaNetX MNXR85310

Genes: WP_004144656.1, B819_RS04770, WP_004151964.1, B819_RS12800, B819_RS18915, B819_RS18095, WP_004189059.1